Secondary transporters in an organism or community that the file does not name
Subsystem of SRR9220043.asm1 (Gibbons-Lab/2021_microbiome_course_data), a genome-scale metabolic model of an organism or community that the file does not name. It holds 6 reactions and 3 genes.
The model file names no subsystems; reactions are grouped by the subsystem or pathway that their identifiers have in BiGG, VMH, KEGG or MetaCyc, so a group may be only a fragment of its pathway.

1. CELBt2
   Cellobiose [extracellular space] + H+ [extracellular space] → Cellobiose [cytosol] + H+ [cytosol]
   Genes: k141_1_8

2. 2-dehydro-3-deoxy-D-gluconate transport via proton symport, reversible
   2-Dehydro-3-deoxy-D-gluconate [extracellular space] + H+ [extracellular space] → 2-Dehydro-3-deoxy-D-gluconate [cytosol] + H+ [cytosol]

3. GALt2_3
   Beta D-Galactose [extracellular space] + H+ [extracellular space] → Beta D-Galactose [cytosol] + H+ [cytosol]
   Genes: k141_1_8

4. GLCAt2
   Alpha D-glucose [extracellular space] + H+ [extracellular space] → Alpha D-glucose [cytosol] + H+ [cytosol]
   Genes: k141_1_8

5. D sorbitol transport in via proton symport
   H+ [extracellular space] + D-Sorbitol [extracellular space] → H+ [cytosol] + D-Sorbitol [cytosol]
   Genes: k141_1_8 or k141_24_43

6. XANt3
   Uracil [extracellular space] + Xanthine [extracellular space] → Uracil [cytosol] + Xanthine [cytosol]
   Genes: k141_21_219

Genes: k141_1_8, k141_24_43, k141_21_219